Folate metabolism in Pseudomonas psychrophila HA 4
Subsystem of AGORA2 Pseudomonas psychrophila HA 4, a genome-scale metabolic model of Pseudomonas psychrophila HA 4, version 2.01. It holds 20 reactions and 19 genes.
Reactions are grouped by the subsystem they have in other AGORA2 strains.

1. 4-amino-4-deoxychorismate synthase (ADCS), EC 2.6.1.85
   chorismate + L-glutamine -> 4-amino-4-deoxychorismate + L-glutamate  (cytoplasm)
   Genes: B347_RS0111495 or B347_RS0111495 or B347_RS0101650
   MetaNetX MNXR30623

2. 4-aminobenzoate synthase (ADCL), EC 4.1.3.38
   4-amino-4-deoxychorismate -> 4-Aminobenzoate + H+ + Pyruvate  (cytoplasm)
   Genes: B347_RS0118910
   MetaNetX MNXR467

3. dihydropteroate synthase (DHPS), EC 2.5.1.15
   2-Amino-4-hydroxy-6-hydroxymethyl-7,8-dihydropteridine + 4-Aminobenzoate -> Dihydropteroate + H2O  (cytoplasm)
   Genes: B347_RS0114445
   MetaNetX MNXR1587

4. dihydrofolate synthase (DHFS), EC 6.3.2.12
   ATP + Dihydropteroate + L-glutamate -> ADP + 7,8-Dihydrofolate + H+ + phosphate  (cytoplasm)
   Genes: B347_RS0102475 and B347_RS0102475
   MetaNetX MNXR32670

5. dihydrofolate reductase (DHFOR2), EC 1.5.1.3
   7,8-Dihydrofolate + NADP+ <-> Folate + NADPH  (cytoplasm)
   Genes: B347_RS0116835 or B347_RS0108130
   MetaNetX MNXR2269

6. Dihydrofolate Reductase (DHFR), EC 1.5.1.3
   7,8-Dihydrofolate + H+ + NADPH <-> NADP+ + 5,6,7,8-Tetrahydrofolate  (cytoplasm)
   Genes: B347_RS0116835 or B347_RS0108130
   Rhea 15012; KEGG R00939; MetaNetX MNXR97401

7. TetrahydrofolateL-glutamate gamma-ligase (ADP-forming) (FPGS_tm), EC 6.3.2.17
   ATP + L-glutamate + 5,6,7,8-Tetrahydrofolate -> ADP + H+ + phosphate + Tetrahydrofolyl-[Glu](2)  (cytoplasm)
   Genes: B347_RS0102475 and B347_RS0102475
   MetaNetX MNXR82872

8. dihydropteroate synthase (FOLD3), EC 2.5.1.15
   2-Amino-4-hydroxy-6-hydroxymethyl-7,8-dihydropteridine diphosphate + 4-Aminobenzoate -> Dihydropteroate + Diphosphate  (cytoplasm)
   Genes: B347_RS0114445
   MetaNetX MNXR69004

9. Folylpolyglutamate Synthetase (10Fthf) (FPGS7), EC 6.3.2.17
   10-Formyltetrahydrofolate + ATP + 4 L-glutamate -> 10-formyltetrahydrofolate-[Glu](5) + ADP + 3 H2O + H+ + phosphate  (cytoplasm)
   Genes: B347_RS0102475 and B347_RS0102475
   MetaNetX MNXR81305

10. dihydroneopterin aldolase (DHNPA), EC 4.1.2.25
   Dihydroneopterin -> 2-Amino-4-hydroxy-6-hydroxymethyl-7,8-dihydropteridine + glycolaldehyde  (cytoplasm)
   Genes: B347_RS0111355
   MetaNetX MNXR1567

11. 2-amino-4-hydroxy-6-hydroxymethyldihydropteridine diphosphokinase (HPPK), EC 2.7.6.3
   2-Amino-4-hydroxy-6-hydroxymethyl-7,8-dihydropteridine + ATP -> 2-Amino-4-hydroxy-6-hydroxymethyl-7,8-dihydropteridine diphosphate + AMP + H+  (cytoplasm)
   Genes: B347_RS0114345 or B347_RS0111360
   MetaNetX MNXR55638

12. 5-Formethyltetrahydrofolate Cyclo-Ligase (FTHFCL), EC 6.3.3.2
   5-formyltetrahydrofolate(2-) + ATP -> ADP + 5,10-Methenyltetrahydrofolate + phosphate  (cytoplasm)
   Genes: B347_RS0103940
   Rhea 10491; KEGG R02301; MetaNetX MNXR99668

13. Methenyltetrahydrofolate Cyclohydrolase (MTHFC), EC 3.5.4.9
   H2O + 5,10-Methenyltetrahydrofolate <-> 10-Formyltetrahydrofolate + H+  (cytoplasm)
   Genes: B347_RS0101970 and B347_RS0101970
   Rhea 23703; KEGG R01655; MetaNetX MNXR101748

14. formyltetrahydrofolate deformylase (FTHFD), EC 3.5.1.10
   10-Formyltetrahydrofolate + H2O -> Formate + H+ + 5,6,7,8-Tetrahydrofolate  (cytoplasm)
   Genes: B347_RS0113435 or B347_RS0105600
   MetaNetX MNXR2317

15. Methylenetetrahydrofolate Dehydrogenase (NADP) (MTHFD), EC 1.5.1.5
   5,10-Methylenetetrahydrofolate + NADP+ <-> 5,10-Methenyltetrahydrofolate + NADPH  (cytoplasm)
   Genes: B347_RS0101970 and B347_RS0101970
   Rhea 22815; KEGG R01220; MetaNetX MNXR101749

16. methylenetetrahydrofolate reductase NADPH2 (METFR), EC 1.5.1.20
   5-Methyltetrahydrofolate + NADP+ <-> 2 H+ + 5,10-Methylenetetrahydrofolate + NADPH  (cytoplasm)
   Genes: B347_RS0114710 or B347_RS0107825
   MetaNetX MNXR3645

17. GTP 7, 8-8, 9-Dihydrolase (r0120), EC 3.5.4.16
   GTP + H2O -> Formamidopyrimidine nucleoside triphosphate  (cytoplasm)
   Genes: B347_RS0116840 or B347_RS0101040 or B347_RS0107570
   MetaNetX MNXR2834

18. Formamidopyrimidine Nucleoside Triphosphate 7, 8-8, 9-Dihydrolase (r0775), EC 3.5.4.16
   Formamidopyrimidine nucleoside triphosphate + H2O -> 2,5-Diaminopyrimidine nucleoside triphosphate + Formate + H+  (cytoplasm)
   Genes: B347_RS0101040 or B347_RS0116840 or B347_RS0107570
   MetaNetX MNXR85297

19. GTP 7, 8-8, 9-Dihydrolase (r0777), EC 3.5.4.16
   2,5-Diaminopyrimidine nucleoside triphosphate -> 2,5-Diamino-6-(5-triphosphoryl-3,4-trihydroxy-2-oxopentyl)- amino-4-oxopyrimidine  (cytoplasm)
   Genes: B347_RS0116840 or B347_RS0101040 or B347_RS0107570
   MetaNetX MNXR74388

20. 2-Amino-4-Hydroxy-6- (Erythro-1, 2, 3-Trihydroxypropyl) Dihydropteridine Triphosphate 7, 8-8, 9-Dihydrolase (r0708), EC 3.5.4.16
   7,8-dihydroneopterin 3-triphosphate(4-) + H2O -> 2,5-Diamino-6-(5-triphosphoryl-3,4-trihydroxy-2-oxopentyl)- amino-4-oxopyrimidine  (cytoplasm)
   Genes: B347_RS0101040 or B347_RS0116840 or B347_RS0107570
   MetaNetX MNXR74304

Genes: B347_RS0118910, B347_RS0111495, B347_RS0101650, B347_RS0116835, B347_RS0108130, B347_RS0102475, B347_RS0111355, B347_RS0114445, B347_RS0103940, B347_RS0113435, B347_RS0105600, B347_RS0114345, B347_RS0111360, B347_RS0114710, B347_RS0107825, B347_RS0101970, B347_RS0116840, B347_RS0101040, B347_RS0107570